A KEGG organism pathway
Organism: Campylobacter jejuni subsp. jejuni 00-1597 (Prokaryotes > Bacteria > Campylobacterota > Campylobacter)
Genes are placed on KEGG's reference pathway by orthology. The organism may not use every step.

[Reaction sequence 1]
1) UDP-N-acetyl-alpha-D-glucosamine => UDP-2-acetamido-2,6-dideoxy-beta-L-arabino-hexos-4-ulose. UDP-N-acetyl-alpha-D-glucosamine <=> UDP-2-acetamido-2,6-dideoxy-beta-L-arabino-hexos-4-ulose + H2O (R09697, EC 4.2.1.115). Catalysed by UDP-N-acetylglucosamine 4,6-dehydratase: PJ17_06855.
2) UDP-2-acetamido-2,6-dideoxy-beta-L-arabino-hexos-4-ulose => UDP-4-amino-4,6-dideoxy-N-acetyl-beta-L-altrosamine. UDP-4-amino-4,6-dideoxy-N-acetyl-beta-L-altrosamine + 2-Oxoglutarate <=> UDP-2-acetamido-2,6-dideoxy-beta-L-arabino-hexos-4-ulose + L-Glutamate (R09825, EC 2.6.1.92). Catalysed by UDP-4-amino-4,6-dideoxy-L-N-acetyl-beta-L-altrosamine transaminase: PJ17_06860.
3) UDP-4-amino-4,6-dideoxy-N-acetyl-beta-L-altrosamine => UDP-2,4-bis(acetamido)-2,4,6-trideoxy-beta-L-altropyranose. UDP-4-amino-4,6-dideoxy-N-acetyl-beta-L-altrosamine + Acetyl-CoA <=> UDP-2,4-bis(acetamido)-2,4,6-trideoxy-beta-L-altropyranose + CoA (R09842, EC 2.3.1.202). Catalysed by UDP-4-amino-4,6-dideoxy-N-acetyl-beta-L-altrosamine N-acetyltransferase: PJ17_06955.
4) UDP-2,4-bis(acetamido)-2,4,6-trideoxy-beta-L-altropyranose => 2,4-Bis(acetamido)-2,4,6-trideoxy-beta-L-altropyranose. UDP-2,4-bis(acetamido)-2,4,6-trideoxy-beta-L-altropyranose + H2O <=> 2,4-Bis(acetamido)-2,4,6-trideoxy-beta-L-altropyranose + UDP (R09834, EC 3.6.1.57). Catalysed by UDP-2,4-diacetamido-2,4,6-trideoxy-beta-L-altropyranose hydrolase: PJ17_06950.
5) 2,4-Bis(acetamido)-2,4,6-trideoxy-beta-L-altropyranose => Pseudaminic acid. 2,4-Bis(acetamido)-2,4,6-trideoxy-beta-L-altropyranose + Phosphoenolpyruvate + H2O <=> Pseudaminic acid + Orthophosphate (R09841, EC 2.5.1.97). Catalysed by pseudaminic acid synthase: PJ17_06975.
6) Pseudaminic acid => CMP-pseudaminic acid. Pseudaminic acid + CTP <=> CMP-pseudaminic acid + Diphosphate (R09843, EC 2.7.7.81). Catalysed by pseudaminic acid cytidylyltransferase: PJ17_06945.

[Reaction sequence 2 (genes listed for only part of it)]
1) UDP-N-acetyl-alpha-D-glucosamine => N-Acetyl-D-mannosamine. UDP-N-acetyl-alpha-D-glucosamine + H2O <=> N-Acetyl-D-mannosamine + UDP (R00414, EC 3.2.1.183). Catalysed by UDP-N-acetylglucosamine 2-epimerase (hydrolysing): PJ17_05845.
2) N-Acetyl-D-mannosamine => N-Acetylneuraminate. N-Acetylneuraminate + Orthophosphate <=> N-Acetyl-D-mannosamine + Phosphoenolpyruvate + H2O (R01804, EC 2.5.1.56). Catalysed by N-acetylneuraminate synthase: PJ17_05840.
3) N-Acetylneuraminate <=> CMP-N-acetylneuraminate. Reaction R01117. No gene is listed for this step.

[Further reactions]
- UDP-N-acetyl-alpha-D-glucosamine => UDP-2-acetamido-4-dehydro-2,6-dideoxyglucose. UDP-N-acetyl-alpha-D-glucosamine <=> UDP-2-acetamido-4-dehydro-2,6-dideoxyglucose + H2O (R10266, EC 4.2.1.135). Catalysed by UDP-N-acetylglucosamine 4,6-dehydratase: PJ17_05745.
- UDP-glucose => UDP-glucuronate. UDP-glucose + H2O + 2 NAD+ <=> UDP-glucuronate + 2 NADH + 2 H+ (R00286, EC 1.1.1.22). Catalysed by UDPglucose 6-dehydrogenase: PJ17_07525.
- N-Acetyl-D-mannosamine 6-phosphate <=> N-Acetylneuraminate 9-phosphate. N-Acetylneuraminate 9-phosphate + Orthophosphate <=> N-Acetyl-D-mannosamine 6-phosphate + Phosphoenolpyruvate + H2O (R04435, EC 2.5.1.56). Catalysed by N-acetylneuraminate synthase: PJ17_05840.
- D-Glucose 1-phosphate <=> CDP-glucose. CTP + D-Glucose 1-phosphate <=> Diphosphate + CDP-glucose (R00956, EC 2.7.7.33). Catalysed by glucose-1-phosphate cytidylyltransferase: PJ17_07535.
- UDP-2-acetamido-2-deoxy-alpha-D-ribo-hex-3-uluronate => UDP-2-acetamido-3-amino-2,3-dideoxy-alpha-D-glucuronate. UDP-2-acetamido-2-deoxy-alpha-D-ribo-hex-3-uluronate + L-Glutamate <=> UDP-2-acetamido-3-amino-2,3-dideoxy-alpha-D-glucuronate + 2-Oxoglutarate (R10141, EC 2.6.1.98). Catalysed by UDP-2-acetamido-2-deoxy-ribo-hexuluronate aminotransferase: PJ17_02455.
- dTDP-4-oxo-6-deoxy-D-glucose <=> dTDP-4-dehydro-beta-L-rhamnose (R06514, EC 5.1.3.13). Catalysed by dTDP-4-dehydrorhamnose 3,5-epimerase: PJ17_07520.
- D-Glucose 1-phosphate <=> UDP-glucose. UTP + D-Glucose 1-phosphate <=> Diphosphate + UDP-glucose (R00289, EC 2.7.7.9). Catalysed by UTP--glucose-1-phosphate uridylyltransferase: PJ17_08010.
- N-Acetyl-alpha-D-glucosamine 1-phosphate => UDP-N-acetyl-alpha-D-glucosamine. UTP + N-Acetyl-alpha-D-glucosamine 1-phosphate <=> Diphosphate + UDP-N-acetyl-alpha-D-glucosamine (R00416, EC 2.7.7.23). Catalysed by bifunctional UDP-N-acetylglucosamine pyrophosphorylase / glucosamine-1-phosphate N-acetyltransferase: glmU (PJ17_03970).

[Other genes on the map]
- PJ17_05795: UDP-galactose-4-epimerase [K01784; EC 5.1.3.2]
- PJ17_07555: UDP-galactopyranose mutase [K01854; EC 5.4.99.9]

The pathway described above: O-Antigen nucleotide sugar biosynthesis - Campylobacter jejuni subsp. jejuni 00-1597
KEGG pathway cjl00541
Class: Metabolism > Glycan biosynthesis and metabolism

[Modules complete in this genome]
- CMP-KDO biosynthesis, ribulose-5P => CMP-KDO (M00063)
- ADP-LDmanHep biosynthesis, sedoheptulose-7P => ADP-LDmanHep (M00064)
- CMP-Pse5Ac7Ac biosynthesis, UDP-GlcNAc => CMP-Pse5Ac7Ac (M01007)
- UDP-BacNAc4NAc biosynthesis, UDP-GlcNAc => UDP-BacNAc4NAc (M01010)
- CMP-Leg5Ac7Ac biosynthesis, UDP-BacNAc4NAc => CMP-Leg5Ac7Ac (M01011)
